One subsystem of models (egreen18/LrGG_GEM), a genome-scale metabolic model of an organism or community that the file does not name: 6 reactions and 8 genes.
The model file names no subsystems; reactions are grouped by the subsystem or pathway that their identifiers have in BiGG, VMH, KEGG or MetaCyc, so a group may be only a fragment of its pathway.

1. 1D-myo-Inositol 3-phosphate phosphohydrolase, EC 3.1.3.25
   H2O + Inositol 3-phosphate -> Phosphate + L-Inositol  (cytosol)
   Genes: G_LGG_RS06355 [LGG_RS06355]

2. ATP:D-glucose 6-phosphotransferase, EC 2.7.1.1, 2.7.1.2
   ATP + D-Glucose <-> H+ + ADP + D-glucose-6-phosphate  (cytosol)
   Genes: G_LGG_RS08190 [LGG_RS08190]

3. dTDP-6-deoxy-L-mannose:NADP+ 4-oxidoreductase, EC 1.1.1.133
   NADP + dTDP-rhamnose <-> H+ + dTDP-4-oxo-L-rhamnose + NADPH  (cytosol)
   Genes: G_LGG_RS09615 [LGG_RS09615]

4. dTDP-4-dehydro-6-deoxy-D-glucose 3,5-epimerase, EC 5.1.3.13
   dTDP-4-oxo-6-deoxy-D-glucose <-> dTDP-4-oxo-L-rhamnose  (cytosol)
   Genes: G_LGG_RS09815 [LGG_RS09815] and G_LGG_RS09625 [LGG_RS09625] and G_LGG_RS00530 [LGG_RS00530]

5. dTTP:alpha-D-glucose-1-phosphate thymidylyltransferase, EC 2.7.7.24
   Glucose-1-phosphate + TTP -> PPi + dTDPglucose  (cytosol)

6. dTDPglucose 4,6-hydro-lyase, EC 4.2.1.46
   dTDPglucose -> H2O + dTDP-4-oxo-6-deoxy-D-glucose  (cytosol)
   Genes: G_LGG_RS09620 [LGG_RS09620] and G_LGG_RS09810 [LGG_RS09810]

Subsystem: Streptomycin biosynthesis